AGORA2 Staphylococcus aureus ST228 10388: Phenylalanine metabolism
Organism: Staphylococcus aureus ST228 10388
11 reactions and 11 genes.

- D-Erythrose 4-phosphate + Water + Phosphoenolpyruvate => 2-Dehydro-3-deoxy-D-arabino-heptonate 7-phosphate + hydrogenphosphate in the cytosol. 3-deoxy-D-arabino-heptulosonate 7-phosphate synthetase (EC 4.1.2.15), encoded by unknown genes and Staphylococcus_aureus_ST228_10388__.RAST.CDS.1603.
- 2-Dehydro-3-deoxy-D-arabino-heptonate 7-phosphate => 3-Dehydroquinate + hydrogenphosphate in the cytosol. 3-dehydroquinate synthase (EC 4.2.3.4), encoded by Staphylococcus_aureus_ST228_10388__.RAST.CDS.1331.
- 3-Dehydroquinate => 3-Dehydroshikimate + Water in the cytosol. 3-dehydroquinate dehydratase, irreversible (EC 4.2.1.10), encoded by Staphylococcus_aureus_ST228_10388__.RAST.CDS.754.
- 3-Dehydroshikimate + proton + Nicotinamide adenine dinucleotide phosphate - reduced <=> Nicotinamide adenine dinucleotide phosphate + Shikimate in the cytosol. shikimate dehydrogenase (EC 1.1.1.25), encoded by Staphylococcus_aureus_ST228_10388__.RAST.CDS.1463.
- ATP + Shikimate => ADP + proton + Shikimate 5-phosphate in the cytosol. shikimate kinase (EC 2.7.1.71), encoded by 1075076.3.1402_1.peg.
- Phosphoenolpyruvate + Shikimate 5-phosphate <=> 5-O-(1-Carboxyvinyl)-3-phosphoshikimate + hydrogenphosphate in the cytosol. 3-phosphoshikimate 1-carboxyvinyltransferase (EC 2.5.1.19), encoded by 1075076.3.1327_6.peg.
- 5-O-(1-Carboxyvinyl)-3-phosphoshikimate => chorismate + hydrogenphosphate in the cytosol. chorismate synthase (EC 4.2.3.5), encoded by 1075076.3.1329.peg.
- chorismate => Prephenate in the cytosol. chorismate mutase (EC 5.4.99.5), encoded by 1075076.3.1598_10.peg.
- L-Arogenate + Oxaloacetate <=> L-aspartate + Prephenate in the cytosol. L-arogenate:2-oxoglutarate aminotransferase (EC 2.6.1.57), encoded by 1075076.3.1799_21.peg or 1075076.3.672_17.peg.
- proton + Prephenate => Carbon dioxide + Water + keto-phenylpyruvate in the cytosol. prephenate dehydratase (EC 4.2.1.51), encoded by 1075076.3.1778_13.peg.
- 2-Oxoglutarate + L-phenylalanine <=> L-glutamate + keto-phenylpyruvate in the cytosol. Phenylalanine Transaminase (EC 2.6.1.1, 2.6.1.42, 2.6.1.5, 2.6.1.57, 2.6.1.58, 2.6.1.9), encoded by 1075076.3.1799_21.peg or 1075076.3.672_17.peg.